Metabolic pathways - Klebsiella michiganensis HKOPL1 (part 8 of 11)
KEGG pathway koy01100
Organism: Klebsiella michiganensis HKOPL1 (Prokaryotes > Bacteria > Enterobacteria > Klebsiella)
The steps and any description are KEGG's general ones. This genome's genes are matched to them by orthology.

## Further reactions
Sulfoacetaldehyde <=> 2-Hydroxyethanesulfonate. Sulfoacetaldehyde + NADPH + H+ <=> 2-Hydroxyethanesulfonate + NADP+ (R02600, EC 1.1.1.313). Catalysed by sulfoacetaldehyde reductase: J415_23770.
Pyruvate <=> (R)-Lactate. (R)-Lactate + Quinone <=> Pyruvate + Hydroquinone (R11591, EC 1.1.5.12). Catalysed by D-lactate dehydrogenase (quinone): J415_11950.
Mercaptopyruvate <=> L-Cysteine. L-Cysteine + 2-Oxoglutarate <=> Mercaptopyruvate + Glutamate (R00896, EC 2.6.1.1). Catalysed by aspartate aminotransferase: J415_21200; aspartate aminotransferase: J415_21490.
Methylglyoxal <=> Hydroxyacetone. Methylglyoxal + NADPH + H+ <=> Hydroxyacetone + NADP+ (R02528, EC 1.1.1.-). Catalysed by NADP-dependent alcohol dehydrogenase: J415_06875.
Methylglyoxal <=> Hydroxyacetone. Methylglyoxal + NADH + H+ <=> Hydroxyacetone + NAD+ (R10718, EC 1.1.1.-). Catalysed by methylglyoxal reductase: J415_19600.
Phosphoenolpyruvate <=> Pyruvate. Nucleoside triphosphate + Pyruvate <=> NDP + Phosphoenolpyruvate (R02320, EC 2.7.1.40). Catalysed by pyruvate kinase: J415_13755, J415_14895.
Oxaloacetate <=> L-Aspartate. L-Aspartate + H2O + Oxygen <=> Oxaloacetate + Ammonia + Hydrogen peroxide (R00357, EC 1.4.3.16). Catalysed by L-aspartate oxidase: J415_09880.
Oxaloacetate <=> Pyruvate. Oxaloacetate + 2 Sodium cation <=> Pyruvate + CO2 + 2 Sodium cation (R12212, EC 7.2.4.2). Catalysed by oxaloacetate decarboxylase (Na+ extruding) subunit alpha: J415_05810, J415_27110; oxaloacetate decarboxylase (Na+ extruding) subunit gamma: J415_05805, J415_27105; carboxybiotin decarboxylase: J415_05815, J415_27115.
L-Threonine <=> L-Threonine O-3-phosphate. L-Threonine + ATP <=> L-Threonine O-3-phosphate + ADP (R06531, EC 2.7.1.177). Catalysed by L-threonine kinase: J415_08150.
L-Threonine O-3-phosphate <=> D-1-Aminopropan-2-ol O-phosphate. L-Threonine O-3-phosphate <=> D-1-Aminopropan-2-ol O-phosphate + CO2 (R06530, EC 4.1.1.81). Catalysed by threonine-phosphate decarboxylase: J415_08145.
2-Oxoglutarate <=> Succinyl-CoA. 2-Oxoglutarate + CoA + NAD+ <=> Succinyl-CoA + CO2 + NADH + H+ (R08549, EC 1.2.1.105). Catalysed by 2-oxoglutarate dehydrogenase E1 component: sucA; dihydrolipoyl dehydrogenase: J415_17150, J415_26655; 2-oxoglutarate dehydrogenase E2 component (dihydrolipoamide succinyltransferase): J415_22935.
D-Glutamate <=> D-Glutamine. D-Glutamine + H2O <=> D-Glutamate + Ammonia (R01579, EC 3.5.1.2). Catalysed by glutaminase: J415_16345, J415_22890.
L-Glutamine <=> D-Glutamine (R00579, EC 5.1.1.10). Catalysed by amino-acid racemase: J415_07975.
Succinate semialdehyde <=> 2,4-Dihydroxyhept-2-enedioate. Succinate semialdehyde + Pyruvate <=> 2,4-Dihydroxyhept-2-enedioate (R01647, EC 4.1.2.52). Catalysed by 4-hydroxy-2-oxoheptanedioate aldolase: J415_27705.
2-Hydroxy-2,4-pentadienoate <=> 2-Hydroxy-6-oxonona-2,4-diene-1,9-dioate. 2-Hydroxy-2,4-pentadienoate + Succinate <=> 2-Hydroxy-6-oxonona-2,4-diene-1,9-dioate + H2O (R02603, EC 3.7.1.14). Catalysed by 2-hydroxy-6-oxonona-2,4-dienedioate hydrolase: J415_14960.
2-Methylprop-2-enoyl-CoA <=> (S)-3-Hydroxyisobutyryl-CoA. 2-Methylprop-2-enoyl-CoA + H2O <=> (S)-3-Hydroxyisobutyryl-CoA (R04224, EC 4.2.1.17). Catalysed by enoyl-CoA hydratase: J415_18185; 3-hydroxyacyl-CoA dehydrogenase / enoyl-CoA hydratase / 3-hydroxybutyryl-CoA epimerase: fadJ; 3-hydroxyacyl-CoA dehydrogenase / enoyl-CoA hydratase / 3-hydroxybutyryl-CoA epimerase / enoyl-CoA isomerase: fadB.
(S)-Methylmalonate semialdehyde <=> Propanoyl-CoA. (S)-Methylmalonate semialdehyde + CoA + NAD+ <=> Propanoyl-CoA + CO2 + NADH + H+ (R00935, EC 1.2.1.27). Catalysed by malonate-semialdehyde dehydrogenase (acetylating) / methylmalonate-semialdehyde dehydrogenase: J415_00385, J415_00605.
(9Z,12Z,15Z)-Octadecatrienoic acid <=> Phosphatidylcholine. Phosphatidylcholine + H2O <=> 1-Acyl-sn-glycero-3-phosphocholine + (9Z,12Z,15Z)-Octadecatrienoic acid (R07859, EC 3.1.1.4). Catalysed by phospholipase A1/A2: J415_02040.
(9Z,12Z,15Z)-Octadecatrienoic acid <=> Phosphatidylcholine. Phosphatidylcholine + H2O <=> 2-Acyl-sn-glycero-3-phosphocholine + (9Z,12Z,15Z)-Octadecatrienoic acid (R07860, EC 3.1.1.32). Catalysed by phospholipase A1/A2: J415_02040.
D-Phenylalanine <=> Phenylpyruvate. D-Phenylalanine + H2O + Quinone <=> Phenylpyruvate + Ammonia + Hydroquinone (R01374, EC 1.4.5.1). Catalysed by D-amino-acid dehydrogenase: J415_14145.
2-Phenylacetamide <=> Phenylacetic acid. 2-Phenylacetamide + H2O <=> Phenylacetic acid + Ammonia (R02540, EC 3.5.1.4). Catalysed by amidase: J415_17095, J415_23820, J415_27890.
Phenylacetic acid <=> Phenylacetaldehyde. Phenylacetaldehyde + NAD+ + H2O <=> Phenylacetic acid + NADH + H+ (R02536, EC 1.2.1.39). Catalysed by phenylacetaldehyde dehydrogenase: J415_18435.
2,5-Dihydroxybenzoate <=> Maleylpyruvate. 2,5-Dihydroxybenzoate + Oxygen <=> Maleylpyruvate (R02656, EC 1.13.11.4). Catalysed by gentisate 1,2-dioxygenase: J415_11875.
3-Fumarylpyruvate <=> Fumarate + Pyruvate. 3-Fumarylpyruvate + H2O <=> Fumarate + Pyruvate (R01085, EC 3.7.1.20). Catalysed by fumarylpyruvate hydrolase: J415_11880.
L-Phenylalanine <=> N-Acetyl-L-phenylalanine. Acetyl-CoA + L-Phenylalanine <=> CoA + N-Acetyl-L-phenylalanine (R00693, EC 2.3.1.53). Catalysed by L-phenylalanine/L-methionine N-acetyltransferase: J415_04985.
4-Hydroxyphenylacetaldehyde <=> 4-Hydroxyphenylacetate. 4-Hydroxyphenylacetaldehyde + NAD+ + H2O <=> 4-Hydroxyphenylacetate + NADH + H+ (R02695, EC 1.2.1.39). Catalysed by phenylacetaldehyde dehydrogenase: J415_18435.
4-Hydroxyphenylacetate <=> 3,4-Dihydroxyphenylacetate. 4-Hydroxyphenylacetate + Oxygen + NADH + H+ <=> 3,4-Dihydroxyphenylacetate + NAD+ + H2O (R02698, EC 1.14.14.9). Catalysed by 4-hydroxyphenylacetate 3-monooxygenase: J415_27720; flavin reductase (NADH): hpaC.
Mandelonitrile <=> Prunasin. Prunasin + H2O <=> Mandelonitrile + D-Glucose (R02558, EC 3.2.1.21). Catalysed by beta-glucosidase: J415_11960, J415_14190, J415_19250.
Prunasin <=> Amygdalin. Prunasin + D-Glucose <=> Amygdalin + H2O (R02985, EC 3.2.1.21). Catalysed by beta-glucosidase: J415_11960, J415_14190, J415_19250.
Quercetin <=> Isoquercitrin. Isoquercitrin + H2O <=> Quercetin + beta-D-Glucose (R13065, EC 3.2.1.21). Catalysed by beta-glucosidase: J415_11960, J415_14190, J415_19250.
Itaconate <=> Itaconyl-CoA. ATP + Itaconate + CoA <=> ADP + Orthophosphate + Itaconyl-CoA (R02404, EC 6.2.1.5). Catalysed by succinyl-CoA synthetase alpha subunit: J415_22925; succinyl-CoA synthetase beta subunit: sucC.
Glycerone phosphate <=> Methylglyoxal. Glycerone phosphate <=> Methylglyoxal + Orthophosphate (R01016, EC 4.2.3.3). Catalysed by methylglyoxal synthase: J415_21355.
2-Deoxy-5-keto-D-gluconic acid 6-phosphate <=> 2-Deoxy-5-keto-D-gluconic acid. 2-Deoxy-5-keto-D-gluconic acid + ATP <=> 2-Deoxy-5-keto-D-gluconic acid 6-phosphate + ADP (R05661, EC 2.7.1.92). Catalysed by 5-dehydro-2-deoxygluconokinase: J415_00370.
D-Ribulose 5-phosphate <=> D-Ribulose. ATP + D-Ribulose <=> ADP + D-Ribulose 5-phosphate (R01526, EC 2.7.1.16, 2.7.1.47). Catalysed by L-ribulokinase: J415_26955; D-ribulokinase: J415_12105.
D-Ribulose <=> Ribitol. Ribitol + NAD+ <=> D-Ribulose + NADH + H+ (R01895, EC 1.1.1.56). Catalysed by ribitol 2-dehydrogenase: J415_12110.
GTP <=> GMP. GTP + H2O <=> GMP + Diphosphate (R00426, EC 3.6.1.9). Catalysed by nucleoside triphosphate diphosphatase: mazG.
GTP <=> Guanosine 3'-diphosphate 5'-triphosphate. ATP + GTP <=> AMP + Guanosine 3'-diphosphate 5'-triphosphate (R00429, EC 2.7.6.5). Catalysed by GTP pyrophosphokinase: relA (J415_08540); GTP diphosphokinase / guanosine-3',5'-bis(diphosphate) 3'-diphosphatase: J415_03750.
Guanosine 3'-diphosphate 5'-triphosphate <=> Guanosine 3',5'-bis(diphosphate). Guanosine 3'-diphosphate 5'-triphosphate + H2O <=> Guanosine 3',5'-bis(diphosphate) + Orthophosphate (R03409, EC 3.6.1.11, 3.6.1.40). Catalysed by exopolyphosphatase / guanosine-5'-triphosphate,3'-diphosphate pyrophosphatase: J415_02215, J415_10440.
Guanosine 3',5'-bis(diphosphate) <=> GDP. Guanosine 3',5'-bis(diphosphate) + H2O <=> GDP + Diphosphate (R00336, EC 3.1.7.2). Catalysed by GTP diphosphokinase / guanosine-3',5'-bis(diphosphate) 3'-diphosphatase: J415_03750.
GDP <=> GTP. GTP + Pyruvate <=> GDP + Phosphoenolpyruvate (R00430, EC 2.7.1.40). Catalysed by pyruvate kinase: J415_13755, J415_14895.
GTP <=> 3',5'-Cyclic GMP. GTP <=> 3',5'-Cyclic GMP + Diphosphate (R00434, EC 4.6.1.1). Catalysed by adenylate cyclase, class 1: cyaA (J415_02120).
GMP <=> Guanosine. ATP + Guanosine <=> ADP + GMP (R01228, EC 2.7.1.73). Catalysed by inosine kinase: J415_24530.
Guanine <=> GMP. GMP + Diphosphate <=> Guanine + 5-Phospho-alpha-D-ribose 1-diphosphate (R01229, EC 2.4.2.22, 2.4.2.8). Catalysed by hypoxanthine phosphoribosyltransferase: J415_26570; xanthine phosphoribosyltransferase: J415_25955.
Xanthine <=> Xanthosine 5'-phosphate. Xanthosine 5'-phosphate + Diphosphate <=> Xanthine + 5-Phospho-alpha-D-ribose 1-diphosphate (R02142, EC 2.4.2.22, 2.4.2.8). Catalysed by hypoxanthine phosphoribosyltransferase: J415_26570; xanthine phosphoribosyltransferase: J415_25955.
Xanthosine 5'-phosphate <=> Xanthosine. Xanthosine 5'-phosphate + H2O <=> Xanthosine + Orthophosphate (R02719, EC 3.1.3.5). Catalysed by 5'-nucleotidase: J415_23190; 5'/3'-nucleotidase: J415_00010, surE; 5'-nucleotidase / UDP-sugar diphosphatase: ushA.
Xanthosine <=> Xanthine. Xanthosine + Orthophosphate <=> Xanthine + alpha-D-Ribose 1-phosphate (R02297, EC 2.4.2.1). Catalysed by purine-nucleoside phosphorylase: J415_10830; purine-nucleoside phosphorylase: deoD; purine/pyrimidine-nucleoside phosphorylase: J415_25180.
dGTP <=> dGMP. dGTP + H2O <=> dGMP + Diphosphate (R01855, EC 3.6.1.-). Catalysed by XTP/dITP diphosphohydrolase: J415_07050.
dGTP <=> Deoxyguanosine. dGTP + H2O <=> Deoxyguanosine + Triphosphate (R01856, EC 3.1.5.1). Catalysed by dGTPase: J415_00160, dgt (J415_26305).
Deoxyguanosine <=> dGMP. dGMP + H2O <=> Deoxyguanosine + Orthophosphate (R01968, EC 3.1.3.5, 3.1.3.89). Catalysed by 5'-nucleotidase: J415_23190; 5'/3'-nucleotidase: J415_00010, surE; 5'-deoxynucleotidase: J415_11215; 5'-nucleotidase / UDP-sugar diphosphatase: ushA.
Deoxyguanosine <=> Guanine. Deoxyguanosine + Orthophosphate <=> Guanine + 2-Deoxy-D-ribose 1-phosphate (R01969, EC 2.4.2.1). Catalysed by purine-nucleoside phosphorylase: J415_10830; purine-nucleoside phosphorylase: deoD.
GTP <=> dGTP. GTP + Formate <=> dGTP + CO2 + H2O (R11633, EC 1.1.98.6). Catalysed by ribonucleoside-triphosphate reductase (formate): J415_00515.
Dihydrofolate <=> Folate. Dihydrofolate + NAD+ <=> Folate + NADH + H+ (R02235, EC 1.5.1.3). Catalysed by dihydrofolate reductase: folA.
Folate <=> Tetrahydrofolate. Tetrahydrofolate + 2 NAD+ <=> Folate + 2 NADH + 2 H+ (R00937, EC 1.5.1.3). Catalysed by dihydrofolate reductase: folA.
Tetrahydrofolate <=> 10-Formyltetrahydrofolate. 10-Formyltetrahydrofolate + H2O <=> Formate + Tetrahydrofolate (R00944, EC 3.5.1.10). Catalysed by formyltetrahydrofolate deformylase: purU (J415_14585).
Folinic acid <=> 5,10-Methenyltetrahydrofolate. ATP + Folinic acid + H+ <=> ADP + Orthophosphate + 5,10-Methenyltetrahydrofolate (R02301, EC 6.3.3.2). Catalysed by 5-formyltetrahydrofolate cyclo-ligase: J415_07260.
Tetrahydrofolate <=> 10-Formyltetrahydrofolate. L-Methionyl-tRNA + 10-Formyltetrahydrofolate <=> Tetrahydrofolate + N-Formylmethionyl-tRNA (R03940, EC 2.1.2.9). Catalysed by methionyl-tRNA formyltransferase: fmt (J415_05550).
Tetrahydrofolate <=> 5,10-Methenyltetrahydrofolate. 5'-Phosphoribosylglycinamide + 5,10-Methenyltetrahydrofolate + H2O <=> 5'-Phosphoribosyl-N-formylglycinamide + Tetrahydrofolate (R04326, EC 2.1.2.2). Catalysed by phosphoribosylglycinamide formyltransferase 1: purN.
Folate <=> Tetrahydrofolate. Tetrahydrofolate + 2 NADP+ <=> Folate + 2 NADPH + 2 H+ (R00940, EC 1.5.1.3). Catalysed by dihydrofolate reductase: folA.
Dihydrofolate <=> Folate. Dihydrofolate + NADP+ <=> Folate + NADPH + H+ (R02236, EC 1.5.1.3). Catalysed by dihydrofolate reductase: folA.
Thiosulfate <=> Sulfite. Thiosulfate + Cyanide ion <=> Sulfite + Thiocyanate (R01931, EC 2.8.1.1). Catalysed by thiosulfate/3-mercaptopyruvate sulfurtransferase: sseA; thiosulfate sulfurtransferase: glpE (J415_05055); thiosulfate sulfurtransferase: J415_19065.
P1,P4-Bis(5'-adenosyl)tetraphosphate <=> ADP. P1,P4-Bis(5'-adenosyl)tetraphosphate + H2O <=> 2 ADP (R00125, EC 3.6.1.41). Catalysed by bis(5'-nucleosyl)-tetraphosphatase (symmetrical): apaH (J415_27035).
AMP <=> Adenine. AMP + H2O <=> Adenine + D-Ribose 5-phosphate (R00182, EC 3.2.2.4). Catalysed by AMP nucleosidase: J415_13315; pyrimidine/purine-5'-nucleotide nucleosidase: J415_08475.
Adenosine <=> Adenine. Adenosine + Orthophosphate <=> Adenine + alpha-D-Ribose 1-phosphate (R01561, EC 2.4.2.1). Catalysed by purine-nucleoside phosphorylase: J415_10830; purine-nucleoside phosphorylase: deoD; purine-nucleoside/S-methyl-5'-thioadenosine phosphorylase / adenosine deaminase: J415_09805, J415_14985; purine/pyrimidine-nucleoside phosphorylase: J415_25180.
AMP <=> Adenine. AMP + Diphosphate <=> Adenine + 5-Phospho-alpha-D-ribose 1-diphosphate (R00190, EC 2.4.2.7). Catalysed by adenine phosphoribosyltransferase: J415_24565.
ATP <=> AMP. ATP + H2O <=> AMP + Diphosphate (R00087, EC 3.6.1.9). Catalysed by nucleoside triphosphate diphosphatase: mazG.
ATP <=> 3',5'-Cyclic AMP. ATP <=> 3',5'-Cyclic AMP + Diphosphate (R00089, EC 4.6.1.1). Catalysed by adenylate cyclase, class 1: cyaA.
3',5'-Cyclic AMP <=> AMP. 3',5'-Cyclic AMP + H2O <=> AMP (R00191, EC 3.1.4.53). Catalysed by 3',5'-cyclic-AMP phosphodiesterase: J415_00330, J415_06800.
dATP <=> dADP. dATP + Pyruvate <=> dADP + Phosphoenolpyruvate (R01138, EC 2.7.1.40). Catalysed by pyruvate kinase: J415_13755, J415_14895.
dADP <=> dAMP. ATP + dAMP <=> ADP + dADP (R01547, EC 2.7.4.3). Catalysed by adenylate kinase: adk.
dAMP <=> Deoxyadenosine. dAMP + H2O <=> Deoxyadenosine + Orthophosphate (R02088, EC 3.1.3.5, 3.1.3.89). Catalysed by 5'-nucleotidase: J415_23190; 5'/3'-nucleotidase: J415_00010, surE; 5'-deoxynucleotidase: J415_11215; 5'-nucleotidase / UDP-sugar diphosphatase: ushA.
Deoxyadenosine <=> Deoxyinosine. Deoxyadenosine + H2O <=> Deoxyinosine + Ammonia (R02556, EC 3.5.4.4). Catalysed by adenosine deaminase: J415_15640.
Deoxyadenosine <=> Adenine. Deoxyadenosine + Orthophosphate <=> Adenine + 2-Deoxy-D-ribose 1-phosphate (R02557, EC 2.4.2.1). Catalysed by purine-nucleoside phosphorylase: J415_10830; purine-nucleoside phosphorylase: deoD.
ATP <=> dATP. ATP + Formate <=> dATP + CO2 + H2O (R11634, EC 1.1.98.6). Catalysed by ribonucleoside-triphosphate reductase (formate): J415_00515.
Methanesulfonic acid <=> Sulfite. Methanesulfonic acid + Reduced FMN + Oxygen <=> FMN + Sulfite + H2O + Formaldehyde (R10206, EC 1.14.14.34, 1.14.14.5). Catalysed by FMN reductase: J415_21455; alkanesulfonate monooxygenase: J415_08440, J415_15010.
Dimethyl sulfide <=> Dimethyl sulfoxide. Dimethyl sulfide + Menaquinone + H2O <=> Dimethyl sulfoxide + Menaquinol (R09501, EC 1.8.5.3). Catalysed by anaerobic dimethyl sulfoxide reductase subunit A: J415_21680; anaerobic dimethyl sulfoxide reductase subunit B: J415_16030, J415_21675; anaerobic dimethyl sulfoxide reductase subunit C: J415_21670.
L-Methionine <=> L-Methionine S-oxide. L-Methionine + Thioredoxin disulfide + H2O <=> L-Methionine S-oxide + Thioredoxin (R02025, EC 1.8.4.14). Catalysed by L-methionine (R)-S-oxide reductase: J415_13900.
Cob(I)yrinate a,c diamide <=> Adenosyl cobyrinate a,c diamide. Cob(I)yrinate a,c diamide + ATP <=> Adenosyl cobyrinate a,c diamide + Triphosphate (R05220, EC 2.5.1.17). Catalysed by cob(I)alamin adenosyltransferase: J415_19240, J415_22900.
1-(5'-Phosphoribosyl)-5-amino-4-imidazolecarboxamide <=> 5-Amino-4-imidazolecarboxyamide. 1-(5'-Phosphoribosyl)-5-amino-4-imidazolecarboxamide + Diphosphate <=> 5-Amino-4-imidazolecarboxyamide + 5-Phospho-alpha-D-ribose 1-diphosphate (R04378, EC 2.4.2.7). Catalysed by adenine phosphoribosyltransferase: J415_24565.
IMP <=> Inosine. ATP + Inosine <=> ADP + IMP (R01131, EC 2.7.1.73). Catalysed by inosine kinase: J415_24530.
Hypoxanthine <=> Adenine. Adenine + H2O <=> Hypoxanthine + Ammonia (R01244, EC 3.5.4.2). Catalysed by adenine deaminase: J415_12045.
Hypoxanthine <=> Deoxyinosine. Deoxyinosine + Orthophosphate <=> Hypoxanthine + 2-Deoxy-D-ribose 1-phosphate (R02748, EC 2.4.2.1). Catalysed by purine-nucleoside phosphorylase: J415_10830; purine-nucleoside phosphorylase: deoD.
IMP <=> Hypoxanthine. IMP + Diphosphate <=> Hypoxanthine + 5-Phospho-alpha-D-ribose 1-diphosphate (R01132, EC 2.4.2.8). Catalysed by hypoxanthine phosphoribosyltransferase: J415_26570.
IMP <=> GMP. IMP + Ammonia + NADP+ <=> GMP + NADPH + H+ (R01134, EC 1.7.1.7). Catalysed by GMP reductase: J415_26720.
Dimethylallyl diphosphate <=> tRNA containing 6-isopentenyladenosine. Dimethylallyl diphosphate + tRNA adenine <=> Diphosphate + tRNA containing 6-isopentenyladenosine (R01122, EC 2.5.1.75). Catalysed by tRNA dimethylallyltransferase: miaA (J415_00910).
3-Methyl-2-oxobutanoic acid <=> L-Valine. L-Valine + Pyruvate <=> 3-Methyl-2-oxobutanoic acid + L-Alanine (R01215, EC 2.6.1.66). Catalysed by valine--pyruvate aminotransferase: avtA (J415_04095); alanine-synthesizing transaminase: J415_11220.
2-Oxobutanoate <=> Propanoyl-CoA. 2-Oxobutanoate + CoA <=> Propanoyl-CoA + Formate (R06987, EC 2.3.1.54). Catalysed by formate C-acetyltransferase: J415_21625.
alpha-D-Glucose <=> D-Fructose (R00878, EC 5.3.1.5). Catalysed by xylose isomerase: J415_04130.
D-Fructose <=> D-Fructose 6-phosphate. ATP + D-Fructose <=> ADP + D-Fructose 6-phosphate (R00760, EC 2.7.1.4). Catalysed by fructokinase: J415_03645, J415_08935, J415_10015, J415_16640, J415_24175.
D-Fructose 1-phosphate <=> Glycerone phosphate. D-Fructose 1-phosphate <=> Glycerone phosphate + D-Glyceraldehyde (R02568, EC 4.1.2.13). Catalysed by fructose-bisphosphate aldolase, class II: J415_02760, J415_03635, J415_03640, J415_07200; fructose-bisphosphate aldolase, class I: J415_12100.
D-Fructose 1-phosphate <=> D-Fructose 1,6-bisphosphate. ATP + D-Fructose 1-phosphate <=> ADP + D-Fructose 1,6-bisphosphate (R13203, EC 2.7.1.56). Catalysed by 1-phosphofructokinase: fruK (J415_11750).
D-Mannose <=> D-Mannose 6-phosphate. Protein N(pi)-phospho-L-histidine + D-Mannose <=> Protein histidine + D-Mannose 6-phosphate (R02630, EC 2.7.1.191). Catalysed by mannose PTS system EIIAB component: J415_13985, J415_21225; mannose PTS system EIIC component: J415_13980, J415_21215; mannose PTS system EIID component: J415_13975, J415_21220.
D-Fructose <=> D-Fructose 1-phosphate. Protein N(pi)-phospho-L-histidine + D-Fructose <=> Protein histidine + D-Fructose 1-phosphate (R03232, EC 2.7.1.202). Catalysed by fructose PTS system EIIA component: J415_03620; fructose PTS system EIIB component: J415_03625, J415_07480; fructose PTS system EIIBC or EIIC component: J415_03630, J415_06260, J415_07475, J415_11755.
alpha-D-Glucose <=> beta-D-Glucose (R01602, EC 5.1.3.3). Catalysed by aldose 1-epimerase: galM.
beta-D-Glucose <=> beta-D-Glucose 6-phosphate. ATP + beta-D-Glucose <=> ADP + beta-D-Glucose 6-phosphate (R01600, EC 2.7.1.2). Catalysed by glucokinase: glk.
alpha-D-Glucose 6-phosphate <=> alpha-D-Glucose. Protein N(pi)-phospho-L-histidine + D-Glucose <=> Protein histidine + alpha-D-Glucose 6-phosphate (R02738, EC 2.7.1.199). Catalysed by sugar PTS system EIIA component: J415_10770; glucose PTS system EIICB or EIICBA component: J415_20205; maltose/glucose PTS system EIICB component: J415_15670.
CTP <=> CMP. CTP + H2O <=> CMP + Diphosphate (R00515, EC 3.6.1.65, 3.6.1.9, 3.6.1.-). Catalysed by nucleoside triphosphate diphosphatase: mazG; nucleoside triphosphate pyrophosphatase: J415_05700; (d)CTP diphosphatase: J415_19545.
CMP <=> Cytosine. CMP + H2O <=> Cytosine + D-Ribose 5-phosphate (R00510, EC 3.2.2.10). Catalysed by pyrimidine/purine-5'-nucleotide nucleosidase: J415_08475.
CMP <=> Cytidine. CMP + H2O <=> Cytidine + Orthophosphate (R00511, EC 3.1.3.5, 3.1.3.-). Catalysed by 5'-nucleotidase: J415_23190; 5'/3'-nucleotidase: J415_00010, surE; pyrimidine 5'-nucleotidase: J415_27465; 5'-nucleotidase / UDP-sugar diphosphatase: ushA.
Cytidine <=> Uridine. Cytidine + H2O <=> Uridine + Ammonia (R01878, EC 3.5.4.5). Catalysed by cytidine deaminase: J415_11850.
Uridine <=> Uracil. Uridine + H2O <=> Uracil + D-Ribose (R01080, EC 3.2.2.3, 3.2.2.8). Catalysed by pyrimidine-specific ribonucleoside hydrolase: rihA (J415_17805); non-specific riboncleoside hydrolase: J415_27170.
Uracil <=> Cytosine. Cytosine + H2O <=> Uracil + Ammonia (R00974, EC 3.5.4.1). Catalysed by cytosine/creatinine deaminase: J415_05205, J415_23490.
Uracil <=> Pseudouridine 5'-phosphate. Uracil + D-Ribose 5-phosphate <=> Pseudouridine 5'-phosphate + H2O (R01055, EC 4.2.1.70). Catalysed by pseudouridylate synthase: J415_11765.
Cytidine <=> Cytosine. Cytidine + H2O <=> Cytosine + D-Ribose (R02137, EC 3.2.2.8). Catalysed by pyrimidine-specific ribonucleoside hydrolase: rihA; non-specific riboncleoside hydrolase: J415_27170.
Cytidine <=> Cytosine. Cytidine + Orthophosphate <=> Cytosine + alpha-D-Ribose 1-phosphate (R02296, EC 2.4.2.2). Catalysed by purine/pyrimidine-nucleoside phosphorylase: J415_25180.
CMP <=> Cytidine. ATP + Cytidine <=> ADP + CMP (R00513, EC 2.7.1.48). Catalysed by uridine kinase: J415_12340.
CMP <=> Cytidine. UTP + Cytidine <=> UDP + CMP (R00516). Catalysed by uridine kinase: J415_12340.
CMP <=> Cytidine. GTP + Cytidine <=> GDP + CMP (R00517, EC 2.7.1.48). Catalysed by uridine kinase: J415_12340.
CMP <=> Cytidine. dATP + Cytidine <=> dADP + CMP (R01548). Catalysed by uridine kinase: J415_12340.
CMP <=> Cytidine. dGTP + Cytidine <=> dGDP + CMP (R02091). Catalysed by uridine kinase: J415_12340.
CMP <=> Cytidine. dCTP + Cytidine <=> dCDP + CMP (R02371). Catalysed by uridine kinase: J415_12340.
CMP <=> Cytidine. dUTP + Cytidine <=> dUDP + CMP (R02372). Catalysed by uridine kinase: J415_12340.
CDP <=> CMP. ATP + CMP <=> ADP + CDP (R00512, EC 2.7.4.25). Catalysed by CMP/dCMP kinase: cmk (J415_21595).
dCTP <=> dCMP. dCTP + H2O <=> dCMP + Diphosphate (R01668, EC 3.6.1.65). Catalysed by (d)CTP diphosphatase: J415_19545.
dCTP <=> dUTP. dCTP + H2O <=> dUTP + Ammonia (R02325, EC 3.5.4.13). Catalysed by dCTP deaminase: dcd (J415_12345).
dUDP <=> dUMP. ATP + dUMP <=> ADP + dUDP (R02098, EC 2.7.4.9). Catalysed by dTMP kinase: tmk.
dUTP <=> UTP. UTP + Formate <=> dUTP + CO2 + H2O (R11635, EC 1.1.98.6). Catalysed by ribonucleoside-triphosphate reductase (formate): J415_00515.
CTP <=> dCTP. CTP + Formate <=> dCTP + CO2 + H2O (R11636, EC 1.1.98.6). Catalysed by ribonucleoside-triphosphate reductase (formate): J415_00515.
Glutaconyl-1-CoA <=> Crotonoyl-CoA. Glutaconyl-1-CoA <=> Crotonoyl-CoA + CO2 (R03028, EC 1.3.8.6, 7.2.4.5). Catalysed by carboxybiotin decarboxylase: J415_05815, J415_27115.
Cadaverine <=> 5-Aminopentanal. Cadaverine + H2O + Oxygen <=> 5-Aminopentanal + Ammonia + Hydrogen peroxide (R06740, EC 1.4.3.21). Catalysed by primary-amine oxidase: tynA (J415_18220).
L-Serine <=> D-Serine (R00589, EC 5.1.1.10). Catalysed by amino-acid racemase: J415_07975.
D-Serine <=> Pyruvate. D-Serine <=> Pyruvate + Ammonia (R00221, EC 4.3.1.18). Catalysed by D-serine dehydratase: J415_03280.
L-Serine <=> Dehydroalanine. L-Serine <=> Dehydroalanine + H2O (R00590, EC 4.3.1.17). Catalysed by L-serine dehydratase: J415_08460, J415_14000, J415_17020.
L-Serine <=> L-Cysteine. L-Serine + Hydrogen sulfide <=> L-Cysteine + H2O (R00891, EC 4.2.1.22). Catalysed by cystathionine beta-synthase: J415_06970.
L-Serine <=> 5,10-Methylenetetrahydromethanopterin. L-Serine + 5,6,7,8-Tetrahydromethanopterin <=> 5,10-Methylenetetrahydromethanopterin + Glycine + H2O (R09099, EC 2.1.2.1). Catalysed by glycine hydroxymethyltransferase: glyA.
D-Glycerate <=> 2-Hydroxy-3-oxopropanoate. D-Glycerate + NAD+ <=> 2-Hydroxy-3-oxopropanoate + NADH + H+ (R01745, EC 1.1.1.60). Catalysed by 2-hydroxy-3-oxopropionate reductase: J415_06300.
D-Glycerate <=> 2-Hydroxy-3-oxopropanoate. D-Glycerate + NADP+ <=> 2-Hydroxy-3-oxopropanoate + NADPH + H+ (R01747, EC 1.1.1.60). Catalysed by 2-hydroxy-3-oxopropionate reductase: J415_06300.
Chitin <=> N-Acetyl-D-glucosamine. Chitin + H2O <=> N-Acetyl-D-glucosamine + Chitin (R01206, EC 3.2.1.14). Catalysed by chitinase: J415_19630.
Chitin <=> Chitobiose. Chitin + H2O <=> Chitobiose + Chitin (R02334, EC 3.2.1.14). Catalysed by chitinase: J415_19630.
Chitobiose <=> N-Acetyl-D-glucosamine. Chitobiose + H2O <=> 2 N-Acetyl-D-glucosamine (R00022, EC 3.2.1.52). Catalysed by beta-N-acetylhexosaminidase: J415_20175.
Uroporphyrinogen I <=> Coproporphyrinogen I. Uroporphyrinogen I <=> Coproporphyrinogen I + 4 CO2 (R04972, EC 4.1.1.37). Catalysed by uroporphyrinogen decarboxylase: hemE.
Heme <=> Heme O. Heme + H2O + trans,trans-Farnesyl diphosphate <=> Heme O + Diphosphate (R07411, EC 2.5.1.141). Catalysed by heme o synthase: J415_24880.
Hydroxyproline <=> L-1-Pyrroline-3-hydroxy-5-carboxylate. Hydroxyproline + NAD+ <=> L-1-Pyrroline-3-hydroxy-5-carboxylate + NADH + H+ (R03291, EC 1.5.1.2). Catalysed by pyrroline-5-carboxylate reductase: J415_16535, J415_25210.
Hydroxyproline <=> L-1-Pyrroline-3-hydroxy-5-carboxylate. Hydroxyproline + NADP+ <=> L-1-Pyrroline-3-hydroxy-5-carboxylate + NADPH + H+ (R03293, EC 1.5.1.2). Catalysed by pyrroline-5-carboxylate reductase: J415_16535, J415_25210.
alpha-D-Ribose 1-phosphate <=> D-Ribose 5-phosphate (R01057, EC 5.4.2.2, 5.4.2.7). Catalysed by phosphoglucomutase: J415_23105; phosphopentomutase: J415_27420.
UMP <=> UTP. UTP + H2O <=> UMP + Diphosphate (R00662, EC 3.6.1.9, 3.6.1.-). Catalysed by nucleoside triphosphate diphosphatase: mazG; nucleoside triphosphate pyrophosphatase: J415_05700; UTP pyrophosphatase: J415_06415.
UMP <=> Uridine. UMP + H2O <=> Uridine + Orthophosphate (R00963, EC 3.1.3.5, 3.1.3.-). Catalysed by 5'-nucleotidase: J415_23190; 5'/3'-nucleotidase: J415_00010, surE; pyrimidine 5'-nucleotidase: J415_27465; 5'-nucleotidase / UDP-sugar diphosphatase: ushA.
UMP <=> Uracil. UMP + Diphosphate <=> Uracil + 5-Phospho-alpha-D-ribose 1-diphosphate (R00966, EC 2.4.2.9). Catalysed by uracil phosphoribosyltransferase: upp (J415_10490).
UMP <=> Uridine. UTP + Uridine <=> UDP + UMP (R00967). Catalysed by uridine kinase: J415_12340.
UMP <=> Uridine. GTP + Uridine <=> GDP + UMP (R00968, EC 2.7.1.48). Catalysed by uridine kinase: J415_12340.
UMP <=> Uridine. ITP + Uridine <=> IDP + UMP (R00970). Catalysed by uridine kinase: J415_12340.
UMP <=> Uridine. dGTP + Uridine <=> dGDP + UMP (R01880). Catalysed by uridine kinase: J415_12340.
UMP <=> Uridine. dTTP + Uridine <=> dTDP + UMP (R02097). Catalysed by uridine kinase: J415_12340.
UMP <=> Uridine. dCTP + Uridine <=> dCDP + UMP (R02327). Catalysed by uridine kinase: J415_12340.
UMP <=> Uridine. dUTP + Uridine <=> dUDP + UMP (R02332). Catalysed by uridine kinase: J415_12340.
UMP <=> Uracil. UMP + H2O <=> Uracil + D-Ribose 5-phosphate (R12955, EC 3.2.2.10). Catalysed by pyrimidine/purine-5'-nucleotide nucleosidase: J415_08475.
